One subsystem of FNEB6-bin-3_model_KBase_model (celawson87/reverseEcology), a genome-scale metabolic model of an organism or community that the file does not name: 5 reactions and 5 genes.
The model file names no subsystems; reactions are grouped by the subsystem or pathway that their identifiers have in BiGG, VMH, KEGG or MetaCyc, so a group may be only a fragment of its pathway.

1. UDPglucose 4-epimerase, EC 5.1.3.2
   UDP-glucose <-> UDP-galactose  (cytosol_0)
   Genes: FNEB6-bin-3.genome.CDS.2463

2. UTP alpha D galactose 1 phosphate uridylyltransferase, EC 2.7.7.10
   UTP + D-Galactose 1-phosphate <-> PPi + UDP-galactose  (cytosol_0)
   Genes: FNEB6-bin-3.genome.CDS.1546

3. Galactitol-1-phosphate:NAD oxidoreductase, EC 1.1.1.-, 1.1.1.251
   NAD + Galactitol 1-phosphate <-> NADH + H+ + D-Tagatose 6-phosphate  (cytosol_0)
   Genes: ((FNEB6-bin-3.genome.CDS.2404)) or ((FNEB6-bin-3.genome.CDS.2404))

4. ATP:D-tagatose-6-phosphate 1-phosphotransferase, EC 2.7.1.11, 2.7.1.144, 2.7.1.56
   ATP + D-Tagatose 6-phosphate <-> ADP + H+ + D-Tagatose 1,6-biphosphate  (cytosol_0)
   Genes: FNEB6-bin-3.genome.CDS.1907

5. 2 dehydro 3 deoxy D galactonate 6 phosphate D glyceraldehyde 3 phosphate lyase pyruvate forming, EC 4.1.2.21, 4.1.2.55
   2-Dehydro-3-deoxy-D-galactonate 6-phosphate <-> Pyruvate + Glyceraldehyde3-phosphate  (cytosol_0)
   Genes: FNEB6-bin-3.genome.CDS.2224

Genes: FNEB6-bin-3.genome.CDS.1907, FNEB6-bin-3.genome.CDS.2463, FNEB6-bin-3.genome.CDS.2404, FNEB6-bin-3.genome.CDS.1546, FNEB6-bin-3.genome.CDS.2224

Subsystem: Galactose metabolism